One subsystem of m9-EX_rib__D_e:8.33-EX_cytd_e:15.0Context_Model (extrevaro/e-merlin), a genome-scale metabolic model of Escherichia coli str. K-12 substr. MG1655: 7 reactions and 9 genes.
The model file names no subsystems; reactions are grouped by the subsystem or pathway that their identifiers have in BiGG, VMH, KEGG or MetaCyc, so a group may be only a fragment of its pathway.

- L-Alanine ⇌ D-Alanine in the cytosol. Alanine racemase (EC 5.1.1.1), encoded by dadX or alr.
- D-Alanine + Flavin adenine dinucleotide oxidized + H2O → Flavin adenine dinucleotide reduced + Ammonium + Pyruvate in the cytosol. D-Amino acid dehydrogenase (EC 1.4.99.1), encoded by dadA.
- 2-Oxoglutarate + L-Alanine ⇌ L-Glutamate + Pyruvate in the cytosol. L-alanine transaminase (EC 2.6.1.2), encoded by alaA or alaC.
- 2-Oxoglutarate + L-Aspartate ⇌ L-Glutamate + Oxaloacetate in the cytosol. Aspartate transaminase (EC 2.6.1.1), encoded by aspC.
- L-Asparagine + H2O → L-Aspartate + Ammonium in the periplasm. L-asparaginase (EC 3.5.1.1, 3.5.1.38, 3.5.5.4), encoded by ansB.
- L-Aspartate + ATP C10H12N5O13P3 + L-Glutamine + H2O → AMP C10H12N5O7P + L-Asparagine + L-Glutamate + H+ + Diphosphate in the cytosol. Asparagine synthase (glutamine-hydrolysing) (EC 6.3.5.4), encoded by asnB.
- L-Aspartate → Fumarate + Ammonium in the cytosol. L-aspartase (EC 4.3.1.1), encoded by aspA.

Subsystem: Alanine and Aspartate Metabolism